Organism: Homo sapiens
Category: Metabolite Pathway / Metabolic

## Description
A triglyceride (TG, triacylglycerol, TAG, or triacylglyceride) is an ester derived from glycerol and three fatty acids. Triglycerides are the main constituents of body fat in humans and other animals, as well as vegetable fat. They are also present in the blood to enable the bidirectional transference of adipose fat and blood glucose from the liver, and are a major component of human skin oils. (Wikipedia) De novo biosynthesis of triglycerides is also known as the phosphatidic acid pathway, and it is mainly associated with the liver and adipose tissue. All membrane-localized enzymes are coloured dark green in the image. First, dihydroxyacetone phosphate (or glycerone phosphate) from glycolysis is used by the cytosolic enzyme glycerol-3-phosphate dehydrogenase [NAD(+)] to synthesize sn-glycerol 3-phosphate. Second, the mitochondrial outer membrane enzyme glycerol-3-phosphate acyltransferase esterifies an acyl-group to the sn-1 position of sn-glycerol 3-phosphate to form 1-acyl-sn-glycerol 3-phosphate (lysophosphatidic acid or LPA). The next three steps are localized to the endoplasmic reticulum membrane. The enzyme 1-acyl-sn-glycerol-3-phosphate acyltransferase converts LPA into phosphatidic acid (1,2-diacyl-sn-glycerol 3-phosphate) by esterifying an acyl-group to the sn-2 position of the glycerol backbone. Next, magnesium-dependent phosphatidate phosphatase catalyzes the conversion of phosphatidic acid into diacylglycerol. Last, the enzyme diacylglycerol O-acyltransferase synthesizes triacylglycerol from diacylglycerol and a fatty acyl-CoA.

## Reactions
1. NADH + Dihydroxyacetone phosphate + Hydrogen Ion => NAD + Glycerol 3-phosphate; catalyst: Glycerol-3-phosphate dehydrogenase [NAD(+)], cytoplasmic (GPD1)
2. Heneicosanoyl-CoA + Glycerol 3-phosphate => Coenzyme A + LPA(21:0/0:0); catalyst: Glycerol-3-phosphate acyltransferase 1, mitochondrial (GPAM)
3. Eicosanoyl-CoA + LPA(21:0/0:0) => Coenzyme A + PA(21:0/20:0); catalyst: 1-acyl-sn-glycerol-3-phosphate acyltransferase alpha (AGPAT1)
4. Water + PA(21:0/20:0) => DG(21:0/20:0/0:0) + Phosphate; catalyst: Phosphatidate phosphatase LPIN1 (LPIN1)
5. Anteisoheptadecanoyl-CoA + DG(21:0/20:0/0:0) => Coenzyme A + TG(21:0/20:0/a-17:0); catalyst: Diacylglycerol O-acyltransferase 1 (DGAT1)

## Linked pathways
Glycolysis via Dihydroxyacetone phosphate

## Proteins
Glycerol-3-phosphate acyltransferase 1, mitochondrial (GPAM, Q9HCL2); Glycerol-3-phosphate dehydrogenase [NAD(+)], cytoplasmic (GPD1, P21695); 1-acyl-sn-glycerol-3-phosphate acyltransferase alpha (AGPAT1, Q99943); Diacylglycerol O-acyltransferase 1 (DGAT1, O75907); Phosphatidate phosphatase LPIN1 (LPIN1, Q14693)

## Metabolites
Anteisoheptadecanoyl-CoA; Coenzyme A; DG(21:0/20:0/0:0); Dihydroxyacetone phosphate; Eicosanoyl-CoA; Glycerol 3-phosphate; Heneicosanoyl-CoA; Hydrogen Ion; LPA(21:0/0:0); NAD; NADH; PA(21:0/20:0); Phosphate; TG(21:0/20:0/a-17:0); Water

## References
PMID 18238778, PMID 21873652, PMID 16214399, PMID 8944226, PMID 24549054, PMID 7772607, PMID 14702039, PMID 17974005

Pathway: De Novo Triacylglycerol Biosynthesis TG(21:0/20:0/a-17:0) (SMP0035452, PW036354)